Porphyrin and chlorophyll metabolism in Bifidobacterium longum subsp. infantis
Subsystem of 1682.258 (emmamglass/ProbioticsAndWomensHealth), a genome-scale metabolic model of Bifidobacterium longum subsp. infantis. It holds 18 reactions and 18 genes.
The model file names no subsystems; reactions are grouped by the subsystem or pathway that their identifiers have in BiGG, VMH, KEGG or MetaCyc, so a group may be only a fragment of its pathway.
The model names genes by KEGG entries, such as tid:Thein_1998. These are probably homologs, not this organism's own genes.

- Mg + Protoporphyrin + H2O + ATP <-> Mg-protoporphyrin IX + ADP + Phosphate + 3 H+ in the cytosol. Magnesium-protoporphyrin IX chelatase (EC 6.6.1.1), encoded by tid:Thein_1998 or mka:MK0192.
- Cobinamide + ATP <-> Triphosphate + Adenosyl cobinamide in the cytosol. ATP:cobinamide Cobeta-adenosyltransferase (EC 2.5.1.17), encoded by tar:TALC_00413.
- Cob(I)yrinate diamide + ATP <-> Adenosyl cobyrinate diamide + Triphosphate in the cytosol. ATP:cob(I)yrinic acid-a,c-diamide Cobeta-adenosyltransferase (EC 2.5.1.17), encoded by tar:TALC_00413.
- Cbl + ATP <-> Calomide + Triphosphate in the cytosol. Atp:Cob(I)Alamin Co-Beta-Adenosyltransferase (EC 2.5.1.17), encoded by tar:TALC_00413.
- 4 H2O + 4 ATP + 4 L-Glutamine + Adenosyl cobyrinate diamide <-> Adenosylcobyric acid + 4 ADP + 4 Phosphate + 4 L-Glutamate + 4 H+ in the cytosol. adenosylcobyric acid synthase (glutamine-hydrolysing) (EC 6.3.5.10), encoded by dho:Dia5BBH33_09520.
- Precorrin 3B + S-Adenosyl-L-methionine <-> Precorrin 4 + S-Adenosyl-homocysteine + 2 H+ in the cytosol. S-Adenosyl-L-methionine:precorrin-3B C17-methyltransferase (EC 2.1.1.131), encoded by ato:CIW82_13870.
- Cobalt-precorrin 3 + S-Adenosyl-L-methionine <-> Cobalt-precorrin 4 + S-Adenosyl-homocysteine + H+ in the cytosol. precorrin-3B C17-methyltransferase (EC 2.1.1.131), encoded by ato:CIW82_13870.
- Cobalt-precorrin 5B + S-Adenosyl-L-methionine <-> Cobalt-precorrin 6 + S-Adenosyl-homocysteine + H+ in the cytosol. S-Adenosyl-L-Methionine:Cobalt-Precorrin-5B (C1)-Methyltransferase (EC 2.1.1.195), encoded by pth:PTH_0951 or fpr:FP2_02770 or fpra:CG447_11805.
- L-Glutamate1-semialdehyde <-> 5-Aminolevulinate in the cytosol. (S)-4-Amino-5-oxopentanoate 4,5-aminomutase (EC 5.4.3.8), encoded by nah:F5544_08375 or ckp:ckrop_1905.
- Heme + Farnesyldiphosphate + H2O <-> hemeO + PPi + H+ in the cytosol. Heme O Biosynthesis (EC 2.5.1.-), encoded by blh:BaLi_c08540.
- UroporphyrinogenIII + 4 H+ -> CoproporphyrinogenIII + 4 CO2 in the cytosol. Uroporphyrinogen Iii Decarboxylase (EC 4.1.1.37), encoded by bll:BLJ_1395.
- 2 S-Adenosyl-L-methionine + CoproporphyrinogenIII <-> ProtoporphyrinogenIX + 2 5'-Deoxyadenosine + 2 CO2 + 2 L-Methionine in the cytosol. Coproporphyrinogen-Iii:S-Adenosyl-L-Methionine Oxidoreductase(Decarboxylating) (EC 1.3.98.3, 1.3.99.22), encoded by dfo:Dform_00671 or csr:Cspa_c34350.
- UroporphyrinogenI + 4 H+ -> CoproporphyrinogenI + 4 CO2 in the cytosol. RXN-10642 (EC 4.1.1.37), encoded by bll:BLJ_1395.
- Co2+ + Sirohydrochlorin <-> Cobalt-precorrin 2 + 2 H+ in the cytosol. Anaerobic Cobalt Chelatase (EC 4.99.1.3), encoded by kal:KALB_1452.
- Dimethylbenzimidazole + Nicotinate ribonucleotide <-> H+ + Niacin + alpha-Ribazole 5'-phosphate in the cytosol. CobT (EC 2.4.2.21), encoded by bpsa:BBU_1201.
- alpha-Ribazole 5'-phosphate + H2O -> alpha-Ribazole + Phosphate in the cytosol. alpha-ribazole 5-phosphate phosphatase (EC 3.1.3.73), encoded by gbr:Gbro_3094.
- Chlorophyllide + 2 H+ + Reducedferredoxin <-> 2-deacetyl-2-vinyl bacteriochlorophyllide a + Oxidizedferredoxin in the cytosol. 3-vinylbacteriochlorophyllide-a:ferredoxin oxidoreductase, encoded by proc:Ptc2401_00667.
- 2-devinyl-2-hydroxyethylchlorophyllide a + 2 H+ + Reducedferredoxin <-> 3-Hydroxyethylbacteriochlorophyllide a + Oxidizedferredoxin in the cytosol. 3-hydroxyethylbacteriochlorophyllide-a:ferredoxin oxidoreductase, encoded by proc:Ptc2401_00667.